Eubacterium siraeum DSM 15702 (cgj-tang/MAMBO_MCMC_run): Peptide metabolism
Organism: [Eubacterium] siraeum DSM 15702
15 reactions and 2 genes.
The model file names no subsystems; reactions are grouped by the subsystem or pathway that their identifiers have in BiGG, VMH, KEGG or MetaCyc, so a group may be only a fragment of its pathway.

1. Hydrolysis of L-alanyl-L-aspartate, EC 3.4.11.23
   L-alanyl-L-aspartate + H2O ⇌ L-alanine + L-aspartate(1-)  (cytosol)
   Genes: 0000000.0.peg.2137 and 0000000.0.peg.772

2. Hydrolysis of L-alanyl-L-glutamine, EC 3.4.11.23
   L-alanyl-L-glutamine + H2O ⇌ L-alanine + L-glutamine  (cytosol)
   Genes: 0000000.0.peg.2137 and 0000000.0.peg.772

3. Hydrolysis of L-alanyl-L-glutamate, EC 3.4.11.23
   L-alanyl-L-glutamate + H2O ⇌ L-alanine + L-glutamate(1-)  (cytosol)
   Genes: 0000000.0.peg.2137 and 0000000.0.peg.772

4. Hydrolysis of L-alanylglycine, EC 3.4.11.23
   L-alanylglycine + H2O ⇌ L-alanine + Glycine  (cytosol)
   Genes: 0000000.0.peg.2137 and 0000000.0.peg.772

5. Hydrolysis of L-alanyl-L-histidine, EC 3.4.11.23
   L-alanyl-L-histidine + H2O ⇌ L-alanine + L-histidine  (cytosol)
   Genes: 0000000.0.peg.2137 and 0000000.0.peg.772

6. Hydrolysis of L-alanyl-L-leucine, EC 3.4.11.23
   L-alanyl-L-leucine + H2O ⇌ L-alanine + L-leucine  (cytosol)
   Genes: 0000000.0.peg.2137 and 0000000.0.peg.772

7. Hydrolysis of L-alanyl-L-threonine, EC 3.4.11.23
   L-alanyl-L-threonine + H2O ⇌ L-alanine + L-threonine  (cytosol)
   Genes: 0000000.0.peg.2137 and 0000000.0.peg.772

8. Hydrolysis of L-methionyl-L-alanine, EC 3.4.11.23
   H2O + L-methionyl-L-alanine ⇌ L-alanine + L-methionine  (cytosol)
   Genes: 0000000.0.peg.2137 and 0000000.0.peg.772

9. Hydrolysis of Glycyl-L-methionine, EC 3.4.11.23
   Glycyl-L-methionine + H2O ⇌ Glycine + L-methionine  (cytosol)
   Genes: 0000000.0.peg.2137 and 0000000.0.peg.772

10. Hydrolysis of Glycyl-L-asparagine, EC 3.4.11.23
   Glycyl-L-asparagine + H2O ⇌ L-asparagine + Glycine  (cytosol)
   Genes: 0000000.0.peg.2137 and 0000000.0.peg.772

11. Hydrolysis of Glycyl-L-aspartate, EC 3.4.11.23
   Glycyl-L-aspartate + H2O ⇌ L-aspartate(1-) + Glycine  (cytosol)
   Genes: 0000000.0.peg.2137 and 0000000.0.peg.772

12. Hydrolysis of Glycyl-L-glutamine, EC 3.4.11.23
   Glycyl-L-glutamine + H2O ⇌ L-glutamine + Glycine  (cytosol)
   Genes: 0000000.0.peg.2137 and 0000000.0.peg.772

13. Hydrolysis of Glycyl-L-glutamate, EC 3.4.11.23
   Glycyl-L-glutamate + H2O ⇌ L-glutamate(1-) + Glycine  (cytosol)
   Genes: 0000000.0.peg.2137 and 0000000.0.peg.772

14. Hydrolysis of Glycyl-L-tyrosine, EC 3.4.11.23
   Glycyl-L-tyrosine + H2O ⇌ Glycine + L-tyrosine  (cytosol)
   Genes: 0000000.0.peg.2137 and 0000000.0.peg.772

15. Gly-Cys aminopeptidase
   Gly-Cys + H2O → L-cysteine + Glycine  (cytosol)
   Genes: 0000000.0.peg.2137 and 0000000.0.peg.772